Pathway: Metabolic pathways - Geobacillus thermoleovorans KCTC 3570 (part 3 of 8)
KEGG pathway gtk01100
Organism: Geobacillus thermoleovorans KCTC 3570 (Prokaryotes > Bacteria > Bacilli > Geobacillus)
The steps and any description are KEGG's general ones. This genome's genes are matched to them by orthology.

## PreQ1 biosynthesis, GTP => 7-Aminomethyl-7-deazaguanine (module M00988, complete in this genome)
8) 7-Cyano-7-carbaguanine <=> 7-Aminomethyl-7-carbaguanine. 7-Aminomethyl-7-carbaguanine + 2 NADP+ <=> 7-Cyano-7-carbaguanine + 2 NADPH + 2 H+ (R07605, EC 1.7.1.13). Catalysed by 7-cyano-7-deazaguanine reductase: GT3570_04725.

## Shikimate pathway, phosphoenolpyruvate + erythrose-4P => chorismate (module M00022, complete in this genome)
1) Phosphoenolpyruvate + D-Erythrose 4-phosphate <=> 2-Dehydro-3-deoxy-D-arabino-heptonate 7-phosphate. Phosphoenolpyruvate + D-Erythrose 4-phosphate + H2O <=> 2-Dehydro-3-deoxy-D-arabino-heptonate 7-phosphate + Orthophosphate (R01826, EC 2.5.1.54). Catalysed by 3-deoxy-7-phosphoheptulonate synthase / chorismate mutase: GT3570_13755.
2) 2-Dehydro-3-deoxy-D-arabino-heptonate 7-phosphate <=> 3-Dehydroquinate. 2-Dehydro-3-deoxy-D-arabino-heptonate 7-phosphate <=> 3-Dehydroquinate + Orthophosphate (R03083, EC 4.2.3.4). Catalysed by 3-dehydroquinate synthase: GT3570_10505.
3) 3-Dehydroquinate <=> 3-Dehydroshikimate. 3-Dehydroquinate <=> 3-Dehydroshikimate + H2O (R03084, EC 4.2.1.10). Catalysed by 3-dehydroquinate dehydratase I: GT3570_09605.
4) 3-Dehydroshikimate <=> Shikimate. Shikimate + NADP+ <=> 3-Dehydroshikimate + NADPH + H+ (R02413, EC 1.1.1.25). Catalysed by shikimate dehydrogenase: GT3570_12245.
5) Shikimate <=> Shikimate 3-phosphate. ATP + Shikimate <=> ADP + Shikimate 3-phosphate (R02412, EC 2.7.1.71). Catalysed by shikimate kinase: GT3570_09590.
6) Shikimate 3-phosphate <=> 5-O-(1-Carboxyvinyl)-3-phosphoshikimate. Phosphoenolpyruvate + Shikimate 3-phosphate <=> Orthophosphate + 5-O-(1-Carboxyvinyl)-3-phosphoshikimate (R03460, EC 2.5.1.19). Catalysed by 3-phosphoshikimate 1-carboxyvinyltransferase: GT3570_10455.
7) 5-O-(1-Carboxyvinyl)-3-phosphoshikimate <=> Chorismate. 5-O-(1-Carboxyvinyl)-3-phosphoshikimate <=> Chorismate + Orthophosphate (R01714, EC 4.2.3.5). Catalysed by chorismate synthase: GT3570_10510.

## UDP-MurNAc biosynthesis, Fru-6P => UDP-MurNAc (module M00995, complete in this genome)
1) D-Fructose 6-phosphate <=> D-Glucosamine 6-phosphate. L-Glutamine + D-Fructose 6-phosphate <=> L-Glutamate + D-Glucosamine 6-phosphate (R00768, EC 2.6.1.16). Catalysed by glutamine---fructose-6-phosphate transaminase (isomerizing): GT3570_00885.
2) D-Glucosamine 6-phosphate <=> alpha-D-Glucosamine 1-phosphate. alpha-D-Glucosamine 1-phosphate <=> D-Glucosamine 6-phosphate (R02060, EC 5.4.2.10). Catalysed by phosphoglucosamine mutase: GT3570_00880.
3) alpha-D-Glucosamine 1-phosphate <=> N-Acetyl-alpha-D-glucosamine 1-phosphate. Acetyl-CoA + alpha-D-Glucosamine 1-phosphate <=> CoA + N-Acetyl-alpha-D-glucosamine 1-phosphate (R05332, EC 2.3.1.157). Catalysed by bifunctional UDP-N-acetylglucosamine pyrophosphorylase / glucosamine-1-phosphate N-acetyltransferase: glmU (GT3570_00210).
4) N-Acetyl-alpha-D-glucosamine 1-phosphate <=> UDP-N-acetyl-alpha-D-glucosamine. UTP + N-Acetyl-alpha-D-glucosamine 1-phosphate <=> Diphosphate + UDP-N-acetyl-alpha-D-glucosamine (R00416, EC 2.7.7.23). Catalysed by bifunctional UDP-N-acetylglucosamine pyrophosphorylase / glucosamine-1-phosphate N-acetyltransferase: glmU.
5) UDP-N-acetyl-alpha-D-glucosamine <=> UDP-N-acetyl-3-(1-carboxyvinyl)-D-glucosamine. Phosphoenolpyruvate + UDP-N-acetyl-alpha-D-glucosamine <=> UDP-N-acetyl-3-(1-carboxyvinyl)-D-glucosamine + Orthophosphate (R00660, EC 2.5.1.7). Catalysed by UDP-N-acetylglucosamine 1-carboxyvinyltransferase: GT3570_16405, GT3570_16620.
6) UDP-N-acetyl-3-(1-carboxyvinyl)-D-glucosamine <=> UDP-N-acetylmuramate. UDP-N-acetylmuramate + NAD+ <=> UDP-N-acetyl-3-(1-carboxyvinyl)-D-glucosamine + NADH + H+ (R03191, EC 1.3.1.98). Catalysed by UDP-N-acetylmuramate dehydrogenase: murB (GT3570_04440). Alternatively: UDP-N-acetylmuramate + NADP+ <=> UDP-N-acetyl-3-(1-carboxyvinyl)-D-glucosamine + NADPH + H+ (R03192, EC 1.3.1.98). Catalysed by UDP-N-acetylmuramate dehydrogenase: murB.

## Pyrimidine degradation, uracil => beta-alanine, thymine => 3-aminoisobutanoate (module M00046, complete in this genome)
1) Uracil <=> 5,6-Dihydrouracil. 5,6-Dihydrouracil + NAD+ <=> Uracil + NADH + H+ (R00977, EC 1.3.1.1). Catalysed by dihydropyrimidine dehydrogenase (NAD+) subunit PreT: GT3570_06805; dihydropyrimidine dehydrogenase (NAD+) subunit PreA: GT3570_06810.
2) 5,6-Dihydrouracil <=> 3-Ureidopropionate. 5,6-Dihydrouracil + H2O <=> 3-Ureidopropionate (R02269, EC 3.5.2.2). Catalysed by dihydropyrimidinase: GT3570_06815.
3) 3-Ureidopropionate <=> beta-Alanine. 3-Ureidopropionate + H2O <=> beta-Alanine + CO2 + Ammonia (R00905, EC 3.5.1.6). Catalysed by beta-ureidopropionase: GT3570_06800.
4) New starting compound: Thymine <=> (R)-5,6-Dihydrothymine. (R)-5,6-Dihydrothymine + NAD+ <=> Thymine + NADH + H+ (R11026, EC 1.3.1.1). Catalysed by dihydropyrimidine dehydrogenase (NAD+) subunit PreT: GT3570_06805; dihydropyrimidine dehydrogenase (NAD+) subunit PreA: GT3570_06810.
5) (R)-5,6-Dihydrothymine <=> (R)-3-Ureidoisobutyrate. (R)-5,6-Dihydrothymine + H2O <=> (R)-3-Ureidoisobutyrate (R03055, EC 3.5.2.2). Catalysed by dihydropyrimidinase: GT3570_06815.
6) (R)-3-Ureidoisobutyrate <=> (R)-3-Amino-2-methylpropanoate. (R)-3-Ureidoisobutyrate + H2O <=> (R)-3-Amino-2-methylpropanoate + CO2 + Ammonia (R04666, EC 3.5.1.6). Catalysed by beta-ureidopropionase: GT3570_06800.

## Glyoxylate cycle (module M00012, complete in this genome)
1) Acetyl-CoA + Oxaloacetate <=> Citrate. Reaction R00351 (GT3570_13415), as in step 1 of module M00009.
2) Citrate <=> cis-Aconitate. Reaction R01325 (GT3570_06410), as in step 2 of module M00009.
3) cis-Aconitate <=> Isocitrate. Reaction R01900 (GT3570_06410), as in step 2 of module M00009.
4) Isocitrate <=> Glyoxylate. Isocitrate <=> Succinate + Glyoxylate (R00479, EC 4.1.3.1). Catalysed by isocitrate/methylisocitrate lyase: GT3570_03250.
5) Acetyl-CoA + Glyoxylate <=> (S)-Malate. (S)-Malate + CoA <=> Acetyl-CoA + H2O + Glyoxylate (R00472, EC 2.3.3.9). Catalysed by malate synthase: GT3570_07395.
6) (S)-Malate <=> Oxaloacetate. Reaction R00342 (GT3570_13405), as in step 10 of module M00009.

## Cysteine biosynthesis, methionine => cysteine (module M00609, complete in this genome)
1) L-Methionine <=> S-Adenosyl-L-methionine. Reaction R00177 (GT3570_13935), as in step 1 of module M00034.
2) S-Adenosyl-L-methionine <=> S-Adenosyl-L-homocysteine (R10404, EC 2.1.1.-). Catalysed by putative AdoMet-dependent methyltransferase: GT3570_12455.
3) S-Adenosyl-L-homocysteine <=> S-Ribosyl-L-homocysteine. S-Adenosyl-L-homocysteine + H2O <=> S-Ribosyl-L-homocysteine + Adenine (R00194, EC 3.2.2.9). Catalysed by adenosylhomocysteine nucleosidase: GT3570_12450.
4) S-Ribosyl-L-homocysteine <=> L-Homocysteine. S-Ribosyl-L-homocysteine <=> (S)-4,5-Dihydroxypentane-2,3-dione + L-Homocysteine (R01291, EC 4.4.1.21). Catalysed by S-ribosylhomocysteine lyase: GT3570_14000.
5) L-Homocysteine <=> L-Cystathionine. O-Acetyl-L-serine + L-Homocysteine <=> L-Cystathionine + Acetate (R10305, EC 2.5.1.134). Catalysed by cystathionine beta-synthase (O-acetyl-L-serine): GT3570_12445.
6) L-Cystathionine <=> L-Cysteine. L-Cystathionine + H2O <=> L-Cysteine + Ammonia + 2-Oxobutanoate (R01001, EC 4.4.1.1). Catalysed by cystathionine gamma-lyase / homocysteine desulfhydrase: GT3570_12440.

## Ornithine biosynthesis, glutamate => ornithine (module M00028, complete in this genome)
1) L-Glutamate <=> N-Acetyl-L-glutamate. Acetyl-CoA + L-Glutamate <=> CoA + N-Acetyl-L-glutamate (R00259, EC 2.3.1.1). Catalysed by amino-acid N-acetyltransferase: GT3570_16100; glutamate N-acetyltransferase / amino-acid N-acetyltransferase: GT3570_03865.
2) N-Acetyl-L-glutamate <=> N-Acetyl-L-glutamate 5-phosphate. ATP + N-Acetyl-L-glutamate <=> ADP + N-Acetyl-L-glutamate 5-phosphate (R02649, EC 2.7.2.8). Catalysed by acetylglutamate kinase: GT3570_03870.
3) N-Acetyl-L-glutamate 5-phosphate <=> N-Acetyl-L-glutamate 5-semialdehyde. N-Acetyl-L-glutamate 5-semialdehyde + Orthophosphate + NADP+ <=> N-Acetyl-L-glutamate 5-phosphate + NADPH + H+ (R03443, EC 1.2.1.38). Catalysed by N-acetyl-gamma-glutamyl-phosphate reductase: GT3570_03860.
4) N-Acetyl-L-glutamate 5-semialdehyde <=> N-Acetylornithine. N-Acetylornithine + 2-Oxoglutarate <=> N-Acetyl-L-glutamate 5-semialdehyde + L-Glutamate (R02283, EC 2.6.1.11). Catalysed by acetylornithine/N-succinyldiaminopimelate aminotransferase: GT3570_03875.
5) N-Acetylornithine <=> L-Ornithine. N-Acetylornithine + L-Glutamate <=> L-Ornithine + N-Acetyl-L-glutamate (R02282, EC 2.3.1.35). Catalysed by glutamate N-acetyltransferase / amino-acid N-acetyltransferase: GT3570_03865.

## Guanine ribonucleotide biosynthesis, IMP => GDP,GTP (module M00050, complete in this genome)
1) IMP <=> Xanthosine 5'-phosphate. IMP + NAD+ + H2O <=> Xanthosine 5'-phosphate + NADH + H+ (R01130, EC 1.1.1.205). Catalysed by IMP dehydrogenase: GT3570_17225.
2) Xanthosine 5'-phosphate <=> GMP. ATP + Xanthosine 5'-phosphate + Ammonia <=> AMP + Diphosphate + GMP (R01230, EC 6.3.5.2). Catalysed by GMP synthase (glutamine-hydrolysing): GT3570_01370. Alternatively: ATP + Xanthosine 5'-phosphate + L-Glutamine + H2O <=> AMP + Diphosphate + GMP + L-Glutamate (R01231, EC 6.3.5.2). Catalysed by GMP synthase (glutamine-hydrolysing): GT3570_01370.
3) GMP <=> GDP. ATP + GMP <=> ADP + GDP (R00332, EC 2.7.4.8). Catalysed by guanylate kinase: GT3570_05475.
4) GDP <=> GTP. ATP + GDP <=> ADP + GTP (R00330, EC 2.7.4.6). Catalysed by nucleoside-diphosphate kinase: GT3570_10520.

## Pyrimidine ribonucleotide biosynthesis, UMP => UDP/UTP,CDP/CTP (module M00052, complete in this genome)
1) UMP <=> UDP. ATP + UMP <=> ADP + UDP (R00158, EC 2.7.4.22). Catalysed by uridylate kinase: pyrH (GT3570_05900).
2) UDP <=> UTP. ATP + UDP <=> ADP + UTP (R00156, EC 2.7.4.6). Catalysed by nucleoside-diphosphate kinase: GT3570_10520.
3) UTP <=> CTP. ATP + UTP + Ammonia <=> ADP + Orthophosphate + CTP (R00571, EC 6.3.4.2). Catalysed by CTP synthase: GT3570_16645. Alternatively: ATP + UTP + L-Glutamine + H2O <=> ADP + Orthophosphate + CTP + L-Glutamate (R00573, EC 6.3.4.2). Catalysed by CTP synthase: GT3570_16645.
4) CTP <=> CDP. ATP + CDP <=> ADP + CTP (R00570, EC 2.7.4.6). Catalysed by nucleoside-diphosphate kinase: GT3570_10520.

## NAD biosynthesis, aspartate => quinolinate => NAD (module M00115, complete in this genome)
1) L-Aspartate <=> Iminoaspartate. L-Aspartate + Oxygen <=> Iminoaspartate + Hydrogen peroxide (R00481, EC 1.4.3.16). Catalysed by L-aspartate oxidase: GT3570_12740.
2) Iminoaspartate <=> Quinolinate. Quinolinate + 2 H2O + Orthophosphate <=> Iminoaspartate + Glycerone phosphate (R04292, EC 2.5.1.72). Catalysed by quinolinate synthase: GT3570_12730.
3) Quinolinate <=> Nicotinate D-ribonucleotide. Nicotinate D-ribonucleotide + Diphosphate + CO2 <=> Quinolinate + 5-Phospho-alpha-D-ribose 1-diphosphate (R03348, EC 2.4.2.19). Catalysed by nicotinate-nucleotide pyrophosphorylase (carboxylating): GT3570_12735.
4) Nicotinate D-ribonucleotide <=> Deamino-NAD+. ATP + Nicotinate D-ribonucleotide <=> Diphosphate + Deamino-NAD+ (R03005, EC 2.7.7.18). Catalysed by nicotinate-nucleotide adenylyltransferase: GT3570_12235.
5) Deamino-NAD+ <=> NAD+. ATP + Deamino-NAD+ + Ammonia <=> AMP + Diphosphate + NAD+ (R00189, EC 6.3.1.5). Catalysed by NAD+ synthase: GT3570_12715.

## Pantothenate biosynthesis, valine/L-aspartate => pantothenate (module M00119, complete in this genome)
1) L-Valine <=> 3-Methyl-2-oxobutanoic acid. Reaction R01214 (GT3570_13050), as in step 5 of module M00019.
2) 3-Methyl-2-oxobutanoic acid <=> 2-Dehydropantoate. 5,10-Methylenetetrahydrofolate + 3-Methyl-2-oxobutanoic acid + H2O <=> Tetrahydrofolate + 2-Dehydropantoate (R01226, EC 2.1.2.11). Catalysed by 3-methyl-2-oxobutanoate hydroxymethyltransferase: GT3570_10365.
3) 2-Dehydropantoate <=> (R)-Pantoate. (R)-Pantoate + NADP+ <=> 2-Dehydropantoate + NADPH + H+ (R02472, EC 1.1.1.169). Catalysed by 2-dehydropantoate 2-reductase: GT3570_02950, GT3570_05235.
4) New starting compound: L-Aspartate <=> beta-Alanine. L-Aspartate <=> beta-Alanine + CO2 (R00489, EC 4.1.1.11). Catalysed by aspartate 1-decarboxylase: GT3570_10355.
5) (R)-Pantoate + beta-Alanine <=> Pantothenate. ATP + (R)-Pantoate + beta-Alanine <=> AMP + Diphosphate + Pantothenate (R02473, EC 6.3.2.1). Catalysed by pantoate--beta-alanine ligase: GT3570_10360.

## Pentose phosphate pathway, non-oxidative phase, fructose-6P => ribose-5P (module M00007, complete in this genome)
1) D-Fructose 6-phosphate + D-Glyceraldehyde 3-phosphate <=> D-Erythrose 4-phosphate + D-Xylulose 5-phosphate (R01067, EC 2.2.1.1). Catalysed by transketolase: GT3570_06315.
2) D-Erythrose 4-phosphate + D-Fructose 6-phosphate <=> Sedoheptulose 7-phosphate + D-Glyceraldehyde 3-phosphate. Sedoheptulose 7-phosphate + D-Glyceraldehyde 3-phosphate <=> D-Erythrose 4-phosphate + D-Fructose 6-phosphate (R08575, EC 2.2.1.2). Catalysed by transaldolase: GT3570_16625.
3) Sedoheptulose 7-phosphate + D-Glyceraldehyde 3-phosphate <=> D-Ribose 5-phosphate + D-Xylulose 5-phosphate (R01641, EC 2.2.1.1). Catalysed by transketolase: GT3570_06315.
4) D-Xylulose 5-phosphate <=> D-Ribulose 5-phosphate. D-Ribulose 5-phosphate <=> D-Xylulose 5-phosphate (R01529, EC 5.1.3.1). Catalysed by ribulose-phosphate 3-epimerase: GT3570_05530.
5) D-Ribulose 5-phosphate <=> D-Ribose 5-phosphate. D-Ribose 5-phosphate <=> D-Ribulose 5-phosphate (R01056, EC 5.3.1.6). Catalysed by ribose 5-phosphate isomerase B: GT3570_16545.

## Coenzyme A biosynthesis, pantothenate => CoA (module M00120, complete in this genome)
1) Pantothenate <=> D-4'-Phosphopantothenate. ATP + Pantothenate <=> ADP + D-4'-Phosphopantothenate (R03018, EC 2.7.1.33). Catalysed by type III pantothenate kinase: GT3570_00320.
2) D-4'-Phosphopantothenate <=> (R)-4'-Phosphopantothenoyl-L-cysteine. CTP + D-4'-Phosphopantothenate + L-Cysteine <=> CMP + Diphosphate + (R)-4'-Phosphopantothenoyl-L-cysteine (R04231, EC 6.3.2.5). Catalysed by phosphopantothenoylcysteine decarboxylase / phosphopantothenate---cysteine ligase: GT3570_05485.
3) (R)-4'-Phosphopantothenoyl-L-cysteine <=> Pantetheine 4'-phosphate. (R)-4'-Phosphopantothenoyl-L-cysteine <=> Pantetheine 4'-phosphate + CO2 (R03269, EC 4.1.1.36). Catalysed by phosphopantothenoylcysteine decarboxylase / phosphopantothenate---cysteine ligase: GT3570_05485.
4) Pantetheine 4'-phosphate <=> Dephospho-CoA. ATP + Pantetheine 4'-phosphate <=> Diphosphate + Dephospho-CoA (R03035, EC 2.7.7.3). Catalysed by pantetheine-phosphate adenylyltransferase: coaD (GT3570_05190).
5) Dephospho-CoA <=> CoA. ATP + Dephospho-CoA <=> ADP + CoA (R00130, EC 2.7.1.24). Catalysed by dephospho-CoA kinase: GT3570_13365.

## Biotin biosynthesis, pimeloyl-ACP/CoA => biotin (module M00123, complete in this genome)
1) Pimeloyl-[acyl-carrier protein] <=> 8-Amino-7-oxononanoate. Pimeloyl-[acyl-carrier protein] + L-Alanine <=> 8-Amino-7-oxononanoate + Acyl-carrier protein + CO2 (R10124, EC 2.3.1.47). Catalysed by 8-amino-7-oxononanoate synthase: GT3570_10105.
2) New starting compound: Pimeloyl-CoA <=> 8-Amino-7-oxononanoate. Pimeloyl-CoA + L-Alanine <=> 8-Amino-7-oxononanoate + CoA + CO2 (R03210, EC 2.3.1.47). Catalysed by 8-amino-7-oxononanoate synthase: GT3570_10105.
3) 8-Amino-7-oxononanoate <=> 7,8-Diaminononanoate. S-Adenosyl-L-methionine + 8-Amino-7-oxononanoate <=> S-Adenosyl-4-methylthio-2-oxobutanoate + 7,8-Diaminononanoate (R03231, EC 2.6.1.62). Catalysed by adenosylmethionine---8-amino-7-oxononanoate aminotransferase: GT3570_14710.
4) 7,8-Diaminononanoate <=> Dethiobiotin. ATP + 7,8-Diaminononanoate + CO2 <=> ADP + Orthophosphate + Dethiobiotin (R03182, EC 6.3.3.3). Catalysed by dethiobiotin synthetase: GT3570_14715.
5) Dethiobiotin <=> Biotin. Dethiobiotin + Sulfur donor + 2 S-Adenosyl-L-methionine + 2 e- + 2 H+ <=> Biotin + 2 L-Methionine + 2 5'-Deoxyadenosine (R01078, EC 2.8.1.6). Catalysed by biotin synthase: GT3570_07585.

## Molybdenum cofactor biosynthesis, GTP => molybdenum cofactor (module M00880, complete in this genome)
1) GTP <=> (8S)-3',8-Cyclo-7,8-dihydroguanosine 5'-triphosphate. GTP + S-Adenosyl-L-methionine + Reduced acceptor <=> (8S)-3',8-Cyclo-7,8-dihydroguanosine 5'-triphosphate + 5'-Deoxyadenosine + L-Methionine + Acceptor (R09394, EC 4.1.99.22). Catalysed by GTP 3',8-cyclase: GT3570_03740.
2) (8S)-3',8-Cyclo-7,8-dihydroguanosine 5'-triphosphate <=> Precursor Z. (8S)-3',8-Cyclo-7,8-dihydroguanosine 5'-triphosphate + H2O <=> Precursor Z + Diphosphate (R11372, EC 4.6.1.17). Catalysed by cyclic pyranopterin monophosphate synthase: GT3570_01290.
3) Precursor Z <=> Molybdopterin. Precursor Z + 2 Thiocarboxy-[sulfur-carrier protein] <=> Molybdopterin + 2 Sulfur-carrier protein (R09395, EC 2.8.1.12). Catalysed by molybdopterin synthase catalytic subunit: GT3570_03765.
4) Molybdopterin <=> Adenylated molybdopterin. ATP + Molybdopterin <=> Diphosphate + Adenylated molybdopterin (R09726, EC 2.7.7.75). Catalysed by molybdopterin adenylyltransferase: GT3570_13530.
5) Adenylated molybdopterin <=> Molybdoenzyme molybdenum cofactor. Adenylated molybdopterin + Molybdate <=> Molybdoenzyme molybdenum cofactor + AMP + H2O (R09735, EC 2.10.1.1). Catalysed by molybdopterin molybdotransferase: GT3570_03755.

## Adenine ribonucleotide biosynthesis, IMP => ADP,ATP (module M00049, complete in this genome)
1) IMP <=> N6-(1,2-Dicarboxyethyl)-AMP. GTP + IMP + L-Aspartate <=> GDP + Orthophosphate + N6-(1,2-Dicarboxyethyl)-AMP (R01135, EC 6.3.4.4). Catalysed by adenylosuccinate synthase: GT3570_17035.
2) N6-(1,2-Dicarboxyethyl)-AMP <=> AMP. N6-(1,2-Dicarboxyethyl)-AMP <=> Fumarate + AMP (R01083, EC 4.3.2.2). Catalysed by adenylosuccinate lyase: GT3570_01420.
3) AMP <=> ADP. ATP + AMP <=> 2 ADP (R00127, EC 2.7.4.3). Catalysed by adenylate kinase: GT3570_00695.
4) ADP <=> ATP. ATP + NDP <=> ADP + Nucleoside triphosphate (R00331, EC 2.7.4.6). Catalysed by nucleoside-diphosphate kinase: GT3570_10520.

## Polyamine biosynthesis, arginine => agmatine => putrescine => spermidine (module M00133, complete in this genome)
1) L-Arginine <=> Agmatine. L-Arginine <=> Agmatine + CO2 (R00566, EC 4.1.1.19). Catalysed by arginine decarboxylase: GT3570_05025.
2) Agmatine <=> Putrescine. Agmatine + H2O <=> Putrescine + Urea (R01157, EC 3.5.3.11). Catalysed by agmatinase: GT3570_16715.
3) New starting compound: S-Adenosyl-L-methionine <=> S-Adenosylmethioninamine. Reaction R00178 (GT3570_13355), as in step 2 of module M00034.
4) S-Adenosylmethioninamine + Putrescine <=> Spermidine. Reaction R01920 (GT3570_08245, GT3570_16720), as in step 3 of module M00034.

## Formaldehyde assimilation, ribulose monophosphate pathway (module M00345, complete in this genome)
1) D-Ribulose 5-phosphate + Formaldehyde <=> D-arabino-Hex-3-ulose 6-phosphate (R05338, EC 4.1.2.43). Catalysed by 3-hexulose-6-phosphate synthase: GT3570_09830.
2) D-arabino-Hex-3-ulose 6-phosphate <=> D-Fructose 6-phosphate (R05339, EC 5.3.1.27). Catalysed by 6-phospho-3-hexuloisomerase: GT3570_09825.
3) D-Fructose 6-phosphate <=> D-Fructose 1,6-bisphosphate. Reaction R00756 (GT3570_13435), as in step 3 of module M00001.
4) D-Fructose 1,6-bisphosphate <=> D-Glyceraldehyde 3-phosphate. Reaction R01068 (GT3570_08965, GT3570_16630), as in step 4 of module M00001.

## Histidine degradation, histidine => N-formiminoglutamate => glutamate (module M00045, complete in this genome)
1) L-Histidine <=> Urocanate. L-Histidine <=> Urocanate + Ammonia (R01168, EC 4.3.1.3). Catalysed by histidine ammonia-lyase: GT3570_01930.
2) Urocanate <=> 4-Imidazolone-5-propanoate. 4-Imidazolone-5-propanoate <=> Urocanate + H2O (R02914, EC 4.2.1.49). Catalysed by urocanate hydratase: GT3570_06525.
3) 4-Imidazolone-5-propanoate <=> N-Formimino-L-glutamate. 4-Imidazolone-5-propanoate + H2O <=> N-Formimino-L-glutamate (R02288, EC 3.5.2.7). Catalysed by imidazolonepropionase: GT3570_06530.
4) N-Formimino-L-glutamate <=> N-Formyl-L-glutamate. Reaction R02286. No gene is listed for this step.
5) N-Formyl-L-glutamate <=> L-Glutamate. Reaction R00525. No gene is listed for this step.
  Alternative to steps 4-5: N-Formimino-L-glutamate <=> L-Glutamate. N-Formimino-L-glutamate + H2O <=> L-Glutamate + Formamide (R02285, EC 3.5.3.8). Catalysed by formiminoglutamase: GT3570_06515.

## Assimilatory sulfate reduction, sulfate => H2S (module M00176, complete in this genome)
1) Sulfate <=> Adenylyl sulfate. ATP + Sulfate <=> Diphosphate + Adenylyl sulfate (R00529, EC 2.7.7.4). Catalysed by sulfate adenylyltransferase: sat (GT3570_02050).
2) Adenylyl sulfate <=> 3'-Phosphoadenylyl sulfate. ATP + Adenylyl sulfate <=> ADP + 3'-Phosphoadenylyl sulfate (R00509, EC 2.7.1.25). Catalysed by adenylylsulfate kinase: GT3570_02045.
3) 3'-Phosphoadenylyl sulfate <=> Sulfite. Thioredoxin + 3'-Phosphoadenylyl sulfate <=> Thioredoxin disulfide + Sulfite + Adenosine 3',5'-bisphosphate (R02021, EC 1.8.4.8). Catalysed by phosphoadenosine phosphosulfate reductase: GT3570_02060.
4) Sulfite <=> Hydrogen sulfide. Hydrogen sulfide + 3 NADP+ + 3 H2O <=> Sulfite + 3 NADPH + 3 H+ (R00858, EC 1.8.1.2). Catalysed by sulfite reductase (NADPH) flavoprotein alpha-component: GT3570_06750; sulfite reductase (NADPH) hemoprotein beta-component: GT3570_06755.

## Glycine cleavage system (module M00621, complete in this genome)
1) Glycine + Lipoylprotein <=> [Protein]-S8-aminomethyldihydrolipoyllysine + CO2 (R03425, EC 1.4.4.2). Catalysed by glycine cleavage system P protein (glycine dehydrogenase) subunit 1: GT3570_11765; glycine cleavage system P protein (glycine dehydrogenase) subunit 2: GT3570_11760.
2) [Protein]-S8-aminomethyldihydrolipoyllysine + Tetrahydrofolate <=> Dihydrolipoylprotein + 5,10-Methylenetetrahydrofolate + Ammonia (R04125, EC 2.1.2.10). Catalysed by glycine cleavage system T protein (aminomethyltransferase): GT3570_11770.
3) Dihydrolipoylprotein <=> Lipoylprotein. Dihydrolipoylprotein + NAD+ <=> Lipoylprotein + NADH + H+ (R03815, EC 1.8.1.4). Catalysed by dihydrolipoyl dehydrogenase: GT3570_05005, GT3570_11290.
4) From the substrate of step 2: Glycine + Tetrahydrofolate <=> Ammonia + 5,10-Methylenetetrahydrofolate. Glycine + Tetrahydrofolate + NAD+ <=> 5,10-Methylenetetrahydrofolate + Ammonia + CO2 + NADH + H+ (R01221, EC 1.4.1.27). Catalysed by glycine cleavage system P protein (glycine dehydrogenase) subunit 1: GT3570_11765; glycine cleavage system P protein (glycine dehydrogenase) subunit 2: GT3570_11760; dihydrolipoyl dehydrogenase: GT3570_05005, GT3570_11290; glycine cleavage system T protein (aminomethyltransferase): GT3570_11770; glycine cleavage system H protein: GT3570_14665.

## Galactose degradation, Leloir pathway, galactose => alpha-D-glucose-1P (module M00632, complete in this genome)
1) D-Galactose <=> alpha-D-Galactose (R10619, EC 5.1.3.3). Catalysed by aldose 1-epimerase: GT3570_08935.
2) alpha-D-Galactose <=> alpha-D-Galactose 1-phosphate. ATP + alpha-D-Galactose <=> ADP + alpha-D-Galactose 1-phosphate (R01092, EC 2.7.1.6). Catalysed by galactokinase: GT3570_10235.
3) alpha-D-Galactose 1-phosphate + UDP-glucose <=> UDP-alpha-D-galactose + D-Glucose 1-phosphate. UDP-glucose + alpha-D-Galactose 1-phosphate <=> D-Glucose 1-phosphate + UDP-alpha-D-galactose (R00955, EC 2.7.7.12). Catalysed by UDPglucose--hexose-1-phosphate uridylyltransferase: GT3570_10225.
4) UDP-alpha-D-galactose <=> UDP-glucose. UDP-glucose <=> UDP-alpha-D-galactose (R00291, EC 5.1.3.2). Catalysed by UDP-glucose 4-epimerase: GT3570_10230, GT3570_15220, GT3570_16145.

## Leucine biosynthesis, 2-oxoisovalerate => 2-oxoisocaproate (module M00432, complete in this genome)
1) 3-Methyl-2-oxobutanoic acid + Acetyl-CoA <=> alpha-Isopropylmalate. alpha-Isopropylmalate + CoA <=> Acetyl-CoA + 3-Methyl-2-oxobutanoic acid + H2O (R01213, EC 2.3.3.13). Catalysed by 2-isopropylmalate synthase: GT3570_13025.
2) alpha-Isopropylmalate => (2R,3S)-3-Isopropylmalate. alpha-Isopropylmalate <=> 2-Isopropylmaleate + H2O (R03968, EC 4.2.1.33). Catalysed by 3-isopropylmalate/(R)-2-methylmalate dehydratase large subunit: GT3570_13015; 3-isopropylmalate/(R)-2-methylmalate dehydratase small subunit: GT3570_13010. Then: (2R,3S)-3-Isopropylmalate <=> 2-Isopropylmaleate + H2O (R04001, EC 4.2.1.33). Catalysed by 3-isopropylmalate/(R)-2-methylmalate dehydratase large subunit: GT3570_13015; 3-isopropylmalate/(R)-2-methylmalate dehydratase small subunit: GT3570_13010.
3) (2R,3S)-3-Isopropylmalate <=> 4-Methyl-2-oxopentanoate. (2R,3S)-3-Isopropylmalate + NAD+ <=> (2S)-2-Isopropyl-3-oxosuccinate + NADH + H+ (R04426, EC 1.1.1.85). Catalysed by 3-isopropylmalate dehydrogenase: GT3570_13020. Then: 4-Methyl-2-oxopentanoate + CO2 <=> (2S)-2-Isopropyl-3-oxosuccinate (R01652). Non-enzymatic.

## Fatty acid biosynthesis, initiation (module M00082, complete in this genome)
1) Acetyl-CoA <=> Malonyl-CoA. ATP + Acetyl-CoA + HCO3- <=> ADP + Orthophosphate + Malonyl-CoA (R00742, EC 6.4.1.2). Catalysed by acetyl-CoA carboxylase, biotin carboxylase subunit: GT3570_07705, GT3570_11635; acetyl-CoA carboxylase carboxyl transferase subunit alpha: GT3570_13440; acetyl-CoA carboxylase carboxyl transferase subunit beta: GT3570_13445; acetyl-CoA carboxylase biotin carboxyl carrier protein: GT3570_07710, GT3570_11640.
2) Malonyl-CoA <=> Malonyl-[acyl-carrier protein]. Malonyl-CoA + Acyl-carrier protein <=> CoA + Malonyl-[acyl-carrier protein] (R01626, EC 2.3.1.39). Catalysed by [acyl-carrier-protein] S-malonyltransferase: GT3570_05590.
3) From the substrate of step 1: Acetyl-CoA <=> Acetyl-[acyl-carrier protein]. Reaction R01624. No gene is listed for this step.
4) Acetyl-[acyl-carrier protein] + Malonyl-[acyl-carrier protein] <=> Acetoacetyl-[acp]. Reaction R04355 (GT3570_03925), as in step 1 of module M00083.
  Alternative to steps 3-4: Acetyl-CoA + Malonyl-[acyl-carrier protein] <=> Acetoacetyl-[acp]. Acetyl-CoA + Malonyl-[acyl-carrier protein] <=> Acetoacetyl-[acp] + CoA + CO2 (R10707, EC 2.3.1.180). Catalysed by 3-oxoacyl-[acyl-carrier-protein] synthase III: GT3570_03920.

## Glycogen biosynthesis, glucose-1P => glycogen/starch (module M00854, complete in this genome)
1) D-Glucose 1-phosphate <=> UDP-glucose. UTP + D-Glucose 1-phosphate <=> Diphosphate + UDP-glucose (R00289, EC 2.7.7.9). Catalysed by UTP--glucose-1-phosphate uridylyltransferase: GT3570_16025.
2) UDP-glucose <=> Amylose. Reaction R00292. No gene is listed for this step.
3) From the substrate of step 1: D-Glucose 1-phosphate <=> ADP-glucose. ATP + D-Glucose 1-phosphate <=> Diphosphate + ADP-glucose (R00948, EC 2.7.7.27). Catalysed by glucose-1-phosphate adenylyltransferase: GT3570_14090, glgC (GT3570_14095).
4) ADP-glucose <=> Amylose. ADP-glucose + Amylose <=> ADP + Amylose (R02421, EC 2.4.1.21). Catalysed by starch synthase: GT3570_14085.
5) Amylose <=> Starch (R02110, EC 2.4.1.18). Catalysed by 1,4-alpha-glucan branching enzyme: GT3570_14100.

## Proline metabolism (module M00972, complete in this genome)
1) L-Ornithine <=> L-Glutamate 5-semialdehyde. L-Ornithine + 2-Oxoglutarate <=> L-Glutamate 5-semialdehyde + L-Glutamate (R00667, EC 2.6.1.13). Catalysed by ornithine--oxo-acid transaminase: rocD (GT3570_00960).
2) L-Glutamate 5-semialdehyde <=> (S)-1-Pyrroline-5-carboxylate. L-Glutamate 5-semialdehyde <=> (S)-1-Pyrroline-5-carboxylate + H2O (R03314). Non-enzymatic.
3) (S)-1-Pyrroline-5-carboxylate <=> L-Proline. L-Proline + NAD+ <=> (S)-1-Pyrroline-5-carboxylate + NADH + H+ (R01248, EC 1.5.1.2). Catalysed by pyrroline-5-carboxylate reductase: GT3570_11110. Alternatively: L-Proline + NADP+ <=> (S)-1-Pyrroline-5-carboxylate + NADPH + H+ (R01251, EC 1.5.1.2). Catalysed by pyrroline-5-carboxylate reductase: GT3570_11110.
4) L-Proline <=> (S)-1-Pyrroline-5-carboxylate. L-Proline + Quinone <=> (S)-1-Pyrroline-5-carboxylate + Hydroquinone (R01253, EC 1.5.5.2). Catalysed by proline dehydrogenase: GT3570_14690.

## Thiamine salvage pathway, HMP/HET => TMP (module M00899, complete in this genome)
1) 5-(2-Hydroxyethyl)-4-methylthiazole <=> 4-Methyl-5-(2-phosphooxyethyl)thiazole. ATP + 5-(2-Hydroxyethyl)-4-methylthiazole <=> ADP + 4-Methyl-5-(2-phosphooxyethyl)thiazole (R04448, EC 2.7.1.50). Catalysed by hydroxyethylthiazole kinase: GT3570_07290.
2) New starting compound: 4-Amino-5-hydroxymethyl-2-methylpyrimidine <=> 4-Amino-2-methyl-5-(phosphooxymethyl)pyrimidine. ATP + 4-Amino-5-hydroxymethyl-2-methylpyrimidine <=> ADP + 4-Amino-2-methyl-5-(phosphooxymethyl)pyrimidine (R03471, EC 2.7.1.49). Catalysed by hydroxymethylpyrimidine/phosphomethylpyrimidine kinase: GT3570_07295.
3) 4-Amino-2-methyl-5-(phosphooxymethyl)pyrimidine <=> 4-Amino-5-hydroxymethyl-2-methylpyrimidine diphosphate. ATP + 4-Amino-2-methyl-5-(phosphooxymethyl)pyrimidine <=> ADP + 4-Amino-5-hydroxymethyl-2-methylpyrimidine diphosphate (R04509, EC 2.7.4.7). Catalysed by hydroxymethylpyrimidine/phosphomethylpyrimidine kinase: GT3570_07295.
4) 4-Amino-5-hydroxymethyl-2-methylpyrimidine diphosphate + 4-Methyl-5-(2-phosphooxyethyl)thiazole <=> Thiamin monophosphate. 4-Amino-5-hydroxymethyl-2-methylpyrimidine diphosphate + 4-Methyl-5-(2-phosphooxyethyl)thiazole <=> Diphosphate + Thiamin monophosphate (R03223, EC 2.5.1.3). Catalysed by thiamine-phosphate pyrophosphorylase: thiE (GT3570_07300).

## Proline biosynthesis, glutamate => proline (module M00015, complete in this genome)
1) L-Glutamate <=> L-Glutamyl 5-phosphate. ATP + L-Glutamate <=> ADP + L-Glutamyl 5-phosphate (R00239, EC 2.7.2.11). Catalysed by glutamate 5-kinase: GT3570_09555.
2) L-Glutamyl 5-phosphate <=> L-Glutamate 5-semialdehyde. L-Glutamate 5-semialdehyde + Orthophosphate + NADP+ <=> L-Glutamyl 5-phosphate + NADPH + H+ (R03313, EC 1.2.1.41). Catalysed by glutamate-5-semialdehyde dehydrogenase: proA (GT3570_09560).
3) L-Glutamate 5-semialdehyde <=> (S)-1-Pyrroline-5-carboxylate. L-Glutamate 5-semialdehyde <=> (S)-1-Pyrroline-5-carboxylate + H2O (R03314). Non-enzymatic.
4) (S)-1-Pyrroline-5-carboxylate <=> L-Proline. Reaction R01251 (GT3570_11110), as in step 3 of module M00972.

## Assimilatory nitrate reduction, nitrate => ammonia (module M00531, complete in this genome)
1) Nitrate <=> Nitrite. Nitrite + Acceptor + H2O <=> Nitrate + Reduced acceptor (R00798, EC 1.7.99.-). Catalysed by nitrate reductase / nitrite oxidoreductase, alpha subunit: narZ (GT3570_08705); nitrate reductase / nitrite oxidoreductase, beta subunit: narH (GT3570_08710); assimilatory nitrate reductase catalytic subunit: GT3570_08875; nitrate reductase gamma subunit: GT3570_08720.
2) Nitrite <=> Ammonia. Ammonia + 3 NAD+ + 2 H2O <=> Nitrite + 3 NADH + 3 H+ (R00787, EC 1.7.1.4). Catalysed by nitrite reductase [NAD(P)H] small subunit: GT3570_08880; nitrite reductase [NAD(P)H] large subunit: GT3570_08885. Alternatively: Ammonia + 3 NADP+ + 2 H2O <=> Nitrite + 3 NADPH + 3 H+ (R00789, EC 1.7.1.4). Catalysed by nitrite reductase [NAD(P)H] small subunit: GT3570_08880; nitrite reductase [NAD(P)H] large subunit: GT3570_08885.
